EXC-STARCH-N27 in an organism or community that the file does not name
Subsystem of CAG-269_sp904384245 (ParkinsonLab/Chicken_microbiome), a genome-scale metabolic model of an organism or community that the file does not name. It holds 6 reactions and 10 genes.

reaction | equation | compartment | EC | gene rule | PMID
rxn00062_c0: ATP phosphohydrolase (protein-secreting) | H2O + ATP → Phosphate + H+ + ADP | cytosol | 7.6.2.2, 3.6.3.44 | (k141_219_2403_4121 or k141_266_2071_506 or k141_284_2537_1830 or k141_372_39753_40586 or k141_91_2725_4173) and k141_257_13955_15418 and k141_292_6713_9517 and (k141_311_5895_4159 or k141_311_3868_2417) | -
rxn09952_c0: alpha-amylase | Starch ⇌ Dextrin | cytosol | 3.2.1.1 | k141_343_3916_5340 | -
rxn90034_c0: alpha or beta glcosidase (acting on maltotridecaose) | Maltotridecaose-e0 + 6 H2O → 6 Maltose + D-Glucose | extracellular space | 3.2.1.1 | k141_343_3916_5340 | -
rxn90035_c0: alpha or beta glcosidase (acting on maltooctaose) | 3 H2O + Maltooctaose-e0 → 4 Maltose | extracellular space | 3.2.1.1 | k141_343_3916_5340 | -
rxn90036_c0: alpha or beta glcosidase (acting on maltohexose) | 2 H2O + Maltohexaose-e0 → 3 Maltose | extracellular space | 3.2.1.1 | k141_343_3916_5340 | -
rxn90037_c0: alpha or beta glcosidase (acting on maltoundecaose) | 5 H2O + Maltoundecaose-e0 → 5 Maltose + D-Glucose | extracellular space | 3.2.1.1 | k141_343_3916_5340 | -